One subsystem of KBase model GCF_000186265.1, a genome-scale metabolic model of Cellulophaga algicola DSM 14237: 4 reactions and 5 genes.
The model file names no subsystems; reactions are grouped by the subsystem or pathway that their identifiers have in BiGG, VMH, KEGG or MetaCyc, so a group may be only a fragment of its pathway.

1. Biotin synthase, EC 2.8.1.6
   S-Adenosyl-L-methionine + S + Dethiobiotin → L-Methionine + H+ + BIOT + 5'-Deoxyadenosine  (cytosol)
   Genes: CELAL_RS05445

2. thiazole phosphate synthesis
   ATP + L-Tyrosine + L-Cysteine + 1-deoxy-D-xylulose5-phosphate → H2O + CO2 + PPi + AMP + L-Alanine + 2 H+ + 4-Methyl-5--2-phosphoethyl-thiazole + 4-Hydroxy-benzylalcohol  (cytosol)
   Genes: CELAL_RS13365 and CELAL_RS10640 and CELAL_RS13055 and CELAL_RS13705

3. 4-amino-2-methyl-5-phosphomethylpyrimidine synthetase
   H2O + NAD + AIR → NADH + 2 Formate + 4 H+ + 4-Amino-5-phosphomethyl-2-methylpyrimidine  (cytosol)

4. S-adenosylmethione:2-demethylmenaquinone methyltransferase
   S-Adenosyl-L-methionine + 2-Demethylmenaquinone 8 → S-Adenosyl-homocysteine + H+ + Menaquinone 8  (cytosol)

Genes: CELAL_RS05445, CELAL_RS13365, CELAL_RS10640, CELAL_RS13055, CELAL_RS13705

Subsystem: Cofactor and Prosthetic Group Biosynthesis